BiGGr 562_54940: Tyrosine, Tryptophan, and Phenylalanine Metabolism
Organism: Escherichia coli (genome 562.54940)
24 reactions and 24 genes.
The model file names no subsystems; reactions are grouped by the subsystem or pathway that their identifiers have in BiGG, VMH, KEGG or MetaCyc, so a group may be only a fragment of its pathway.

reaction | equation | compartment | EC | gene rule | PMID
DDPA: 3-deoxy-D-arabino-heptulosonate 7-phosphate synthetase | D-erythrose 4-phosphate(2-) + H2O + phosphonatoenolpyruvate → 7-phospho-2-dehydro-3-deoxy-D-arabino-heptonate + phosphate | cytosol | 2.5.1.54 | FKEICJCK_02585 or FKEICJCK_00728 or FKEICJCK_01686 | -
DHQS: 3-dehydroquinate synthase | 7-phospho-2-dehydro-3-deoxy-D-arabino-heptonate → 3-dehydroquinate + phosphate | cytosol | 4.2.3.4 | FKEICJCK_03360 | -
DHQTi: 3-dehydroquinate dehydratase, irreversible | 3-dehydroquinate → 3-dehydroshikimate + H2O | cytosol | 4.2.1.10 | FKEICJCK_01674 | -
SHK3Dr: shikimate dehydrogenase | 3-dehydroshikimate + hydron + NADPH(4-) ⇌ NADP(3-) + shikimate | cytosol | 1.1.1.25, 1.1.1.282 | FKEICJCK_03252 or FKEICJCK_01673 | -
QUINDHyi: Quinate dehydrogenase (NADP) | NADP(3-) + (-)-quinic acid → 3-dehydroquinate + 2 hydron + NADPH(4-) | cytosol | - | FKEICJCK_01673 | -
IGPS: indole-3-glycerol-phosphate synthase | 1-(2-carboxylatophenylamino)-1-deoxy-D-ribulose 5-phosphate(3-) + hydron → (1S,2R)-1-C-(indol-3-yl)glycerol 3-phosphate(2-) + CO2 + H2O | cytosol | 4.1.1.48 | FKEICJCK_01238 | -
TRPS3: tryptophan synthase (indoleglycerol phosphate) | (1S,2R)-1-C-(indol-3-yl)glycerol 3-phosphate(2-) → glyceraldehyde 3-phosphate(2-) + 3H-indole | cytosol | 4.1.2.8, 4.2.1.20 | FKEICJCK_01236 and FKEICJCK_01237 | -
TRPAS2: Tryptophanase (L-tryptophan) | H2O + L-tryptophan zwitterion ⇌ 3H-indole + ammonium + pyruvate | cytosol | 4.1.99.1 | FKEICJCK_03687 | -
TRPS2: tryptophan synthase (indole) | 3H-indole + L-serine → H2O + L-tryptophan zwitterion | cytosol | 4.2.1.122, 4.2.1.20 | FKEICJCK_01236 and FKEICJCK_01237 | -
TRPS1: tryptophan synthase (indoleglycerol phosphate) | (1S,2R)-1-C-(indol-3-yl)glycerol 3-phosphate(2-) + L-serine → glyceraldehyde 3-phosphate(2-) + H2O + L-tryptophan zwitterion | cytosol | 4.2.1.20 | FKEICJCK_01236 and FKEICJCK_01237 | -
PPNDH: prephenate dehydratase | hydron + prephenate(2-) → CO2 + H2O + keto-phenylpyruvate | cytosol | 4.2.1.51, 4.2.1.91 | FKEICJCK_02583 | -
PHETA1: phenylalanine transaminase | 2-oxoglutarate(2-) + L-phenylalanine zwitterion ⇌ L-glutamate(1-) + keto-phenylpyruvate | cytosol | 2.6.1.1, 2.6.1.5, 2.6.1.57 | FKEICJCK_04034 or FKEICJCK_00902 or FKEICJCK_03747 | -
TYRTA: tyrosine transaminase | 2-oxoglutarate(2-) + L-tyrosine ⇌ 3-(4-hydroxyphenyl)pyruvate + L-glutamate(1-) | cytosol | 2.6.1.1, 2.6.1.5, 2.6.1.57 | FKEICJCK_04034 or FKEICJCK_00902 or FKEICJCK_03747 | -
SHKK: shikimate kinase | ATP(4-) + shikimate → ADP(3-) + hydron + 3-phosphonatoshikimate(3-) | cytosol | 2.7.1.71 | FKEICJCK_03361 or FKEICJCK_00363 | -
PSCVT: 3-phosphoshikimate 1-carboxyvinyltransferase | phosphonatoenolpyruvate + 3-phosphonatoshikimate(3-) ⇌ 5-O-(1-carboxylatovinyl)-3-phosphonatoshikimate + phosphate | cytosol | 2.5.1.19 | FKEICJCK_00882 | -
CHORS: chorismate synthase | 5-O-(1-carboxylatovinyl)-3-phosphonatoshikimate → chorismate(2-) + phosphate | cytosol | 4.2.3.5 | FKEICJCK_02311 | -
ANS: anthranilate synthase | chorismate(2-) + L-glutamine → anthranilate + L-glutamate(1-) + hydron + pyruvate | cytosol | 4.1.3.27 | FKEICJCK_01239 and FKEICJCK_01240 | -
ANPRT: anthranilate phosphoribosyltransferase | anthranilate + 5-O-phosphonato-alpha-D-ribofuranosyl diphosphate(5-) → diphosphate(3-) + N-(5-phosphonato-beta-D-ribosyl)anthranilate | cytosol | 2.4.2.18 | FKEICJCK_01239 | -
PRAIi: phosphoribosylanthranilate isomerase (irreversible) | N-(5-phosphonato-beta-D-ribosyl)anthranilate → 1-(2-carboxylatophenylamino)-1-deoxy-D-ribulose 5-phosphate(3-) | cytosol | 5.3.1.24 | FKEICJCK_01238 | -
ACANTHAT: acetyl-CoA:anthranilate acetyltransferase | acetyl-CoA(4-) + anthranilate → N-acetylanthranilate + coenzyme A(4-) | cytosol | - | FKEICJCK_01441 | -
CHORM: chorismate mutase | chorismate(2-) → prephenate(2-) | cytosol | 5.4.99.5 | FKEICJCK_02583 or FKEICJCK_02584 | -
PPND: prephenate dehydrogenase | NAD(1-) + prephenate(2-) → 3-(4-hydroxyphenyl)pyruvate + CO2 + NADH(2-) | cytosol | 1.3.1.12 | FKEICJCK_02584 | -
TYRPpp: phospho-L-tyrosine phosphatase (periplasmic) | H2O + O(4)-phosphonatotyrosine(2-) → phosphate + L-tyrosine | periplasm | - | FKEICJCK_04036 | -
QUINDH: Quinate dehydrogenase | NAD(1-) + (-)-quinic acid → 3-dehydroquinate + 2 hydron + NADH(2-) | cytosol | 1.1.1.24, 1.1.1.282 | FKEICJCK_01673 | -